Lactobacillus curieae CCTCC M 2011381 (Tjmoutinho/Lactobacillus): Folate biosynthesis
Organism: Lentilactobacillus curieae
10 reactions and 6 genes.
The model file names no subsystems; reactions are grouped by the subsystem or pathway that their identifiers have in BiGG, VMH, KEGG or MetaCyc, so a group may be only a fragment of its pathway.

- ABEE + 2-Amino-4-hydroxy-6-hydroxymethyl-7-8-dihydropteridinediphosphate -> PPi + H+ + Dihydropteroate in the cytosol. 2-amino-4-hydroxy-6-hydroxymethyl-7,8-dihydropteridine-diphosphate:4-aminobenzoate 2-amino-4-hydroxydihydropteridine-6-methenyltransferase (EC 2.5.1.15), encoded by 1138822_._4_._peg_._1029 or 1138822_._4_._peg_._66.
- ABEE + 6-hydroxymethyl dihydropterin <-> H2O + Dihydropteroate in the cytosol. 2-amino-4-hydroxy-6-hydroxymethyl-7,8-dihydropteridine:4-aminobenzoate 2-amino-4-hydroxydihydropteridine-6-methenyltransferase (EC 2.5.1.15), encoded by 1138822_._4_._peg_._1029 or 1138822_._4_._peg_._66.
- ATP + L-Glutamate + Dihydropteroate -> ADP + Phosphate + H+ + Dihydrofolate in the cytosol. 7,8-dihydropteroate:L-glutamate ligase (ADP-forming) (EC 6.3.2.12, 6.3.2.17), encoded by (1138822_._4_._peg_._1028 or 1138822_._4_._peg_._838) and (1138822_._4_._peg_._1028 or 1138822_._4_._peg_._838).
- H2O + GTP -> Formamidopyrimidine nucleoside triphosphate in the cytosol. GTP 8,9-hydrolase (EC 3.5.4.16), encoded by 1138822_._4_._peg_._1027.
- H2O + Formamidopyrimidine nucleoside triphosphate <-> Formate + H+ + 2,5-Diaminopyrimidine nucleoside triphosphate in the cytosol. formamidopyrimidine nucleoside triphosphate amidohydrolase (EC 3.5.4.16), encoded by 1138822_._4_._peg_._1027.
- 2,5-Diaminopyrimidine nucleoside triphosphate <-> 2,5-Diamino-6-(5'-triphosphoryl-3',4'-trihydroxy-2'-oxopentyl)- amino-4-oxopyrimidine in the cytosol. 2,5-Diaminopyrimidine nucleoside triphosphate mutase (EC 3.5.4.16), encoded by 1138822_._4_._peg_._1027.
- 2,5-Diamino-6-(5'-triphosphoryl-3',4'-trihydroxy-2'-oxopentyl)- amino-4-oxopyrimidine -> H2O + 7,8-Dihydroneopterin 3'-triphosphate in the cytosol. 2-Amino-4-hydroxy-6-(erythro-1,2,3-trihydroxypropyl) dihydropteridine triphosphate hydrolase (EC 3.5.4.16), encoded by 1138822_._4_._peg_._1027.
- H2O + 7,8-Dihydroneopterin 3'-triphosphate -> PPi + 2 H+ + Dihydroneopterin phosphate in the cytosol. Dihydroneopterin triphosphate pyrophosphatase (EC 3.6.1.-, 3.6.1.67), encoded by 1138822_._4_._peg_._1030.
- H2O + Dihydroneopterin phosphate -> Phosphate + Dihydroneopterin in the cytosol. Dihydroneopterin monophosphate dephosphorylase (EC 3.6.1.-), encoded by 1138822_._4_._peg_._1030.
- ATP + L-Glutamate + Tetrahydrofolate -> ADP + Phosphate + H+ + THF-L-glutamate in the cytosol. Tetrahydrofolate:L-glutamate gamma-ligase (ADP-forming) (EC 6.3.2.17), encoded by (1138822_._4_._peg_._1028 or 1138822_._4_._peg_._838) and (1138822_._4_._peg_._1028 or 1138822_._4_._peg_._838).